A KEGG organism pathway
Organism: Sulfitobacter sp. PM12 (Prokaryotes > Bacteria > Alphaproteobacteria > Sulfitobacter)
Projected from a reference pathway through KEGG orthologs, so not all of it need apply to this organism.
Only part of this genome's gene assignments is listed here.

Reactions:
  Succinate + Quinone => Fumarate + Hydroquinone. Quinone + Succinate <=> Hydroquinone + Fumarate (R02164, EC 1.3.5.1). Catalysed by succinate dehydrogenase flavoprotein subunit: sdhA (AADW22_04290); succinate dehydrogenase cytochrome b subunit: sdhC (AADW22_04280); succinate dehydrogenase membrane anchor subunit: sdhD (AADW22_04285).
  Ubiquinone + NADH + H+ => Ubiquinol + NAD+. Ubiquinone + NADH + H+ + 4 H+ <=> Ubiquinol + NAD+ + 4 H+ (R11945, EC 7.1.1.2). Catalysed by NADH-quinone oxidoreductase subunit B: AADW22_11350; NADH-quinone oxidoreductase subunit F: nuoF (AADW22_11315); NADH-quinone oxidoreductase subunit G: nuoG (AADW22_11295); NADH-quinone oxidoreductase subunit H: nuoH (AADW22_11285); NADH-quinone oxidoreductase subunit I: nuoI (AADW22_11280); NADH-quinone oxidoreductase subunit K: nuoK (AADW22_11265); NADH-quinone oxidoreductase subunit L: nuoL (AADW22_11260); NADH-quinone oxidoreductase subunit M: AADW22_11255; NADH-quinone oxidoreductase subunit N: nuoN (AADW22_11250).

Other genes on the map:
  ccoN (AADW22_16625): cytochrome c oxidase cbb3-type subunit I [K00404; EC 7.1.1.9]
  ccoO (AADW22_16630): cytochrome c oxidase cbb3-type subunit II [K00405]
  ccoP (AADW22_16640): cytochrome c oxidase cbb3-type subunit III [K00406]
  petA (AADW22_02530): ubiquinol-cytochrome c reductase iron-sulfur subunit [K00411; EC 7.1.1.8]
  petB (AADW22_02535): ubiquinol-cytochrome c reductase cytochrome b subunit [K00412]
  cydB (AADW22_13705): cytochrome bd ubiquinol oxidase subunit II [K00426; EC 7.1.1.7]
  AADW22_14410: F0F1 ATP synthase subunit A [K02108]
  AADW22_14395: F0F1 ATP synthase subunit B [K02109]
  AADW22_14400: F0F1 ATP synthase subunit B' [K02109]
  atpA (AADW22_13335): F-type H+/Na+-transporting ATPase subunit alpha [K02111; EC 7.1.2.2, 7.2.2.1]
  atpD (AADW22_13325): F-type H+/Na+-transporting ATPase subunit beta [K02112; EC 7.1.2.2, 7.2.2.1]
  AADW22_13340: F0F1 ATP synthase subunit delta [K02113]
  AADW22_13320: F0F1 ATP synthase subunit epsilon [K02114]
  cyoE (AADW22_04780): heme o synthase [K02257; EC 2.5.1.141]
  AADW22_04790: cytochrome c oxidase assembly protein [K02258]
  ctaA (AADW22_10565): heme a synthase [K02259; EC 1.17.99.9]
  ctaD (AADW22_12110): cytochrome c oxidase subunit I [K02274; EC 7.1.1.9]
  coxB (AADW22_04775): cytochrome c oxidase subunit II [K02275; EC 7.1.1.9]
  coxB (AADW22_17215): cytochrome c oxidase subunit II [K02275; EC 7.1.1.9]
  AADW22_04795: cytochrome c oxidase subunit 3 [K02276; EC 7.1.1.9]
  AADW22_15450: c-type cytochrome [K08738]
  ctaD (AADW22_17210): cytochrome c oxidase subunit I+III [K15408; EC 7.1.1.9]
  ppk2 (AADW22_09540): polyphosphate kinase [K22468; EC 2.7.4.34]

Name of this pathway: Oxidative phosphorylation - Sulfitobacter sp. PM12
KEGG pathway sulp00190
Class: Metabolism > Energy metabolism

Modules complete in this genome:
  Cytochrome c oxidase, cbb3-type (M00156)
  NADH:quinone oxidoreductase, prokaryotes (M00144)
  Succinate dehydrogenase, prokaryotes (M00149)
  Cytochrome bc1 complex respiratory unit (M00151)
  Cytochrome c oxidase, prokaryotes (M00155)
  F-type ATPase, prokaryotes and chloroplasts (M00157)
